One subsystem of bg11-EX_photon_e:478.046-control_7h_30Context_Model (extrevaro/e-merlin), a genome-scale metabolic model of an organism or community that the file does not name: 22 reactions and 31 genes.
The model file names no subsystems; reactions are grouped by the subsystem or pathway that their identifiers have in BiGG, VMH, KEGG or MetaCyc, so a group may be only a fragment of its pathway.

1. Enolase, EC 4.2.1.11
   D-Glycerate 2-phosphate <=> H2O + Phosphoenolpyruvate  (cytosol)
   Genes: SGL_RS17675

2. Pyruvate kinase, EC 2.7.1.40
   ADP C10H12N5O10P2 + H+ + Phosphoenolpyruvate => ATP C10H12N5O13P3 + Pyruvate  (cytosol)
   Genes: SGL_RS07035 or SGL_RS15640

3. Pyruvate-ferredoxin oxidoreductase, EC 1.2.7.1, 1.2.7.11
   CoA + Pyruvate + 2 Oxidized ferredoxin => H+ + CO2 + Acetyl-CoA + 2 Reduced ferredoxin  (cytosol)
   Genes: SGL_RS16420

4. Phosphoenolpyruvate synthase, EC 2.7.9.2
   H2O + ATP C10H12N5O13P3 + Pyruvate => 2 H+ + Phosphate + AMP C10H12N5O7P + Phosphoenolpyruvate  (cytosol)
   Genes: SGL_RS15890

5. Pyruvate dehydrogenase, EC 1.2.1, 1.2.1.51, 1.2.4.1
   NAD+ + CoA + Pyruvate => NADH + CO2 + Acetyl-CoA  (cytosol)
   Genes: SGL_RS02780 or SGL_RS12465 or (SGL_RS06345 and SGL_RS12345)

6. Glycogen phosphorylase, EC 2.4.1.1
   Phosphate + Branching glycogen => D-Glucose 1-phosphate  (cytosol)
   Genes: SGL_RS06895 or SGL_RS07100

7. Glucose-1-phosphate adenylyltransferase, EC 2.7.7.27
   ATP C10H12N5O13P3 + H+ + D-Glucose 1-phosphate => Diphosphate + ADPglucose C16H23N5O15P2  (cytosol)
   Genes: SGL_RS18090

8. Glycogen synthase (ADPGlc), EC 2.4.1.21
   ADPglucose C16H23N5O15P2 => ADP C10H12N5O10P2 + H+ + Glycogen C6H10O5  (cytosol)
   Genes: SGL_RS02105 or SGL_RS12525

9. Glycogen phosphorylase
   Phosphate + Glycogen C6H10O5 => D-Glucose 1-phosphate  (cytosol)
   Genes: SGL_RS06895 or SGL_RS07100

10. Phosphoglycerate mutase, EC 5.4.2.1, 5.4.2.11, 5.4.2.12
   D-Glycerate 2-phosphate <=> 3-Phospho-D-glycerate  (cytosol)
   Genes: SGL_RS02245 or SGL_RS06605 or SGL_RS12450 or SGL_RS14390

11. Phosphoglycerate kinase, EC 2.7.2.3
   ATP C10H12N5O13P3 + 3-Phospho-D-glycerate <=> ADP C10H12N5O10P2 + 3-Phospho-D-glyceroyl phosphate  (cytosol)
   Genes: SGL_RS11980

12. Glyceraldehyde-3-phosphate dehydrogenase (NAD(P)+) (phosphorylating), EC 1.2.1.13, 1.2.1.59
   H+ + NADPH + 3-Phospho-D-glyceroyl phosphate => NADP+ + Phosphate + Glyceraldehyde 3-phosphate  (cytosol)
   Genes: SGL_RS17045

13. Fructose-bisphosphate aldolase, EC 4.1.2.13
   D-Fructose 1,6-bisphosphate <=> Glyceraldehyde 3-phosphate + Dihydroxyacetone phosphate  (cytosol)
   Genes: SGL_RS11345 or SGL_RS13385

14. Triose-phosphate isomerase, EC 5.3.1.1
   Dihydroxyacetone phosphate <=> Glyceraldehyde 3-phosphate  (cytosol)
   Genes: SGL_RS13180

15. Glyceraldehyde-3-phosphate dehydrogenase, EC 1.2.1.12, 1.2.1.59
   NAD+ + Phosphate + Glyceraldehyde 3-phosphate => H+ + NADH + 3-Phospho-D-glyceroyl phosphate  (cytosol)
   Genes: SGL_RS07215

16. Diphosphoglyceromutase, EC 5.4.2.4
   3-Phospho-D-glyceroyl phosphate <=> H+ + 2 3 Disphospho D glycerate C3H3O10P2  (cytosol)
   Genes: SGL_RS12450

17. Hexokinase (D-glucose:ATP), EC 2.7.1.1, 2.7.1.2
   ATP C10H12N5O13P3 + D-Glucose => ADP C10H12N5O10P2 + D-Glucose 6-phosphate + H+  (cytosol)
   Genes: SGL_RS12595 or SGL_RS15590

18. Glucose-6-phosphate isomerase, EC 5.3.1.9
   D-Glucose 6-phosphate <=> D-Fructose 6-phosphate  (cytosol)
   Genes: SGL_RS10125

19. Phosphofructokinase, EC 2.7.1.11
   ATP C10H12N5O13P3 + D-Fructose 6-phosphate => ADP C10H12N5O10P2 + H+ + D-Fructose 1,6-bisphosphate  (cytosol)
   Genes: SGL_RS03255 or SGL_RS16400

20. Fructose-bisphosphatase, EC 3.1.3.11
   H2O + D-Fructose 1,6-bisphosphate => Phosphate + D-Fructose 6-phosphate  (cytosol)
   Genes: SGL_RS09170 or SGL_RS11420

21. Glucose 6 phosphate isomerase, EC 5.3.1.9
   Beta D glucose 6 phosphate C6H11O9P <=> D-Fructose 6-phosphate  (cytosol)
   Genes: SGL_RS10125

22. Glucokinase
   ATP C10H12N5O13P3 + D-Glucose => ADP C10H12N5O10P2 + H+ + Beta D glucose 6 phosphate C6H11O9P  (cytosol)
   Genes: SGL_RS15590

Genes: SGL_RS17675, SGL_RS11345, SGL_RS13385, SGL_RS09170, SGL_RS11420, SGL_RS07215, SGL_RS17045, SGL_RS06895, SGL_RS07100, SGL_RS18090, SGL_RS02105, SGL_RS12525, SGL_RS12450, SGL_RS16420, SGL_RS03255, SGL_RS16400, SGL_RS02245, SGL_RS06605, SGL_RS14390, SGL_RS07035, SGL_RS15640, SGL_RS10125, SGL_RS11980, SGL_RS13180, SGL_RS15890, SGL_RS12595, SGL_RS15590, SGL_RS02780, SGL_RS12465, SGL_RS06345, SGL_RS12345

Subsystem: Glycolysis / Gluconeogenesis